One subsystem of filtered-Reactions.tbl (DriesClose/Validation-PaRMMoSaHN), a genome-scale metabolic model of an organism or community that the file does not name: 10 reactions and 10 genes.

reaction | equation | compartment | EC | gene rule | PMID
L-Glutamate:NAD+ oxidoreductase (deaminating) | H2O + NAD + L-Glutamate <-> H+ + NH3 + NADH + 2-Oxoglutarate | cytosol | 1.4.1.2 | NOEMGP_08955 or NOEMGP_13105 or NOEMGP_13325 | -
4-Hydroxybutanoate:NAD+ oxidoreductase | NAD + 4-Hydroxybutanoate <-> H+ + NADH + 4-Oxobutanoate | cytosol | 1.1.1.61 | NOEMGP_13175 or NOEMGP_21940 | -
4-hydroxybutanoyl-CoA hydro-lyase | 4-Hydroxybutyryl-CoA -> H2O + 3-Butenoyl-CoA | cytosol | 4.2.1.120 | NOEMGP_21965 | -
4-hydroxybutanoyl-CoA dehydratase | 4-Hydroxybutyryl-CoA -> H2O + Crotonyl-CoA | cytosol | 4.2.1.120 | NOEMGP_21965 | -
Butyryl-CoA dehydrogenase (Etf complex) | 2 NADH + Crotonyl-CoA + 2 Oxidizedferredoxin -> 2 NAD + Butyryl-CoA + 2 Reducedferredoxin | cytosol | 1.3.1.109 | NOEMGP_09925 or NOEMGP_10620 or NOEMGP_10705 | -
Butanoyl-CoA:acetate CoA-transferase | Acetate + Butyryl-CoA <-> Acetyl-CoA + Butyrate | cytosol | 2.8.3.1, 2.8.3.8 | NOEMGP_10680 | -
Acetoacetyl-CoA:acetate CoA-transferase | Acetoacetyl-CoA + Acetate <-> Acetyl-CoA + Acetoacetate | cytosol | 2.8.3.1, 2.8.3.8 | NOEMGP_10680 | -
3-hydroxy-5-oxohexanoyl-CoA:acetate CoA-transferase | H+ + Acetyl-CoA + 3-Hydroxy-5-oxohexanoate <-> Acetate + 3-Hydroxy-5-oxohexanoyl-CoA | cytosol | 2.8.3.1, 2.8.3.8 | NOEMGP_10680 | -
Acyl-CoA:acetate CoA-transferase | Acetate + Acyl-CoA -> H+ + Acetyl-CoA + Alkanate | cytosol | 2.8.3.1, 2.8.3.8 | NOEMGP_10680 | -
Acetyl-CoA:hexanoate-CoA transferase | Acetyl-CoA + Hexanoate <-> Acetate + Hexanoyl-CoA | cytosol | 2.8.3.1, 2.8.3.8 | NOEMGP_10680 | -

Genes: NOEMGP_08955, NOEMGP_13105, NOEMGP_13325, NOEMGP_10680, NOEMGP_13175, NOEMGP_21940, NOEMGP_21965, NOEMGP_09925, NOEMGP_10620, NOEMGP_10705

Subsystem: 4-aminobutanoate degradation V